Galactose metabolism in Streptococcus pneumoniae BS455
Subsystem of AGORA2 Streptococcus pneumoniae BS455, a genome-scale metabolic model of Streptococcus pneumoniae BS455, version 2.01. It holds 10 reactions and 10 genes.

1. 6-phospho-beta-galactosidase (6PGALSZ), EC 3.2.1.85
   Water + Lactose 6-phosphate <=> 6-Phospho-D-galactose + D-glucose  (cytosol)

2. 6-phospho-beta-galactosidase (6PGALSZ2i), EC 3.2.1.85
   Water + Lactose 6-phosphate <=> 6-Phospho-D-galactose + beta D-glucose  (cytosol)
   Genes: CGSSPBS455_RS22810
   MetaNetX MNXR59466

3. galactose-6-phosphate isomerase (GAL6PI), EC 5.3.1.26
   6-Phospho-D-galactose <=> D-Tagatose 6-phosphate  (cytosol)
   Genes: CGSSPBS455_RS22845 or CGSSPBS455_RS22840
   MetaNetX MNXR55526

4. b-galactosidase (LACZ), EC 3.2.1.23
   Water + Lactose => D-Galactose + D-glucose  (cytosol)
   Genes: CGSSPBS455_RS20400
   MetaNetX MNXR93705

5. Galactokinase (GALK), EC 2.7.1.6
   ATP + D-Galactose => ADP + D-galactopyranose 1-phosphate + proton  (cytosol)
   Genes: CGSSPBS455_RS16285
   MetaNetX MNXR32659

6. Galactose-1-Phosphate Uridylyltransferase (GALT), EC 2.7.7.10, 2.7.7.64
   D-galactopyranose 1-phosphate + proton + UTP <=> Diphosphate + UDP-D-galactose(2-)  (cytosol)
   Genes: CGSSPBS455_RS16290
   Rhea 14212; KEGG R00502; MetaNetX MNXR100014

7. UDPglucose 4-Epimerase (UDPG4E), EC 5.1.3.2
   UDPglucose <=> UDP-D-galactose(2-)  (cytosol)
   Genes: CGSSPBS455_RS16220 or CGSSPBS455_RS13020
   KEGG R00291; MetaNetX MNXR105057

8. UDPglucose-Hexose-1-Phosphate Uridylyltransferase (UGLT), EC 2.7.7.12
   D-galactopyranose 1-phosphate + UDPglucose <=> D-Glucose 1-phosphate + UDP-D-galactose(2-)  (cytosol)
   KEGG R00955; MetaNetX MNXR105090

9. UTP-Glucose-1-Phosphate Uridylyltransferase (GALU), EC 2.7.7.9
   D-Glucose 1-phosphate + proton + UTP <=> Diphosphate + UDPglucose  (cytosol)
   Genes: CGSSPBS455_RS22950
   MetaNetX MNXR69105

10. Tagatose-bisphosphate aldolase (TGBPA), EC 4.1.2.40
   D-Tagatose 1,6-biphosphate <=> Dihydroxyacetone phosphate + Glyceraldehyde 3-phosphate  (cytosol)
   Genes: CGSSPBS455_RS22830
   MetaNetX MNXR51075